Cardiolipin Biosynthesis CL(12:0/i-12:0/i-14:0/17:0) (PW194670)

Organism: Homo sapiens
Category: Metabolic

Description
Cardiolipin (CL) is an important component of the inner mitochondrial membrane where it constitutes about 20% of the total lipid composition. It is essential for the optimal function of numerous enzymes that are involved in mitochondrial energy metabolism (Wikipedia). Cardiolipin biosynthesis occurs mainly in the mitochondria, but there also exists an alternative synthesis route for CDP-diacylglycerol that takes place in the endoplasmic reticulum. This second route may supplement this pathway. All membrane-localized enzymes are coloured dark green in the image. First, dihydroxyacetone phosphate (or glycerone phosphate) from glycolysis is used by the cytosolic enzyme glycerol-3-phosphate dehydrogenase [NAD(+)] to synthesize sn-glycerol 3-phosphate. Second, the mitochondrial outer membrane enzyme glycerol-3-phosphate acyltransferase esterifies an acyl-group to the sn-1 position of sn-glycerol 3-phosphate to form 1-acyl-sn-glycerol 3-phosphate (lysophosphatidic acid or LPA). Third, the enzyme 1-acyl-sn-glycerol-3-phosphate acyltransferase converts LPA into phosphatidic acid (PA or 1,2-diacyl-sn-glycerol 3-phosphate) by esterifying an acyl-group to the sn-2 position of the glycerol backbone. PA is then transferred to the inner mitochondrial membrane to continue cardiolipin synthesis. Fourth, magnesium-dependent phosphatidate cytidylyltransferase catalyzes the conversion of PA into CDP-diacylglycerol. Fifth, CDP-diacylglycerol--glycerol-3-phosphate 3-phosphatidyltransferase synthesizes phosphatidylglycerophosphate (PGP). Sixth, phosphatidylglycerophosphatase and protein-tyrosine phosphatase dephosphorylates PGP to form phosphatidylglycerol (PG). Last, cardiolipin synthase catalyzes the synthesis of cardiolipin by transferring a phosphatidyl group from a second CDP-diacylglycerol to PG. It requires a divalent metal cation cofactor.

Reactions among these elements
1. Dihydroxyacetone phosphate + NADH => Glycerol 3-phosphate + NAD; enzyme: Glycerol-3-phosphate dehydrogenase [NAD(+)], cytoplasmic (GPD1)
2. Lauroyl-CoA + Glycerol 3-phosphate => Coenzyme A + LysoPA(12:0/0:0); enzyme: Glycerol-3-phosphate acyltransferase (GPAM), glycerol-3-phosphate acyltransferase

Proteins
Glycerol-3-phosphate dehydrogenase [NAD(+)], cytoplasmic (GPD1, P21695); 1-Acyl-sn-glycerol-3-phosphate acyltransferase epsilon (AGPAT5, Q9NUQ2); Phosphatidate cytidylyltransferase 2 (CDS2, O95674); CDP-diacylglycerol--glycerol-3-phosphate 3-phosphatidyltransferase, mitochondrial (PGS1, Q32NB8); Phosphatidylglycerophosphatase and protein-tyrosine phosphatase 1 (PTPMT1, Q8WUK0); Cardiolipin synthase (CRLS1, Q9UJA2); Glycerol-3-phosphate acyltransferase

Genes in the diagram
GPAM

Metabolites
Coenzyme A; Cytidine monophosphate; Cytidine triphosphate; Dihydroxyacetone phosphate; Glycerol 3-phosphate; Hydrogen Ion; Isododecanoyl-CoA; Lauroyl-CoA; LysoPA(12:0/0:0); NAD; NADH; PG(16:0/16:0); Phosphate; Pyrophosphate; Water

References
PMID 16678169, PMID 21173190, PMID 22409430, PMID 16460752